BT (cumbof/muODE): L-isoleucine biosynthesis II
Organism: an organism or community that the file does not name
19 reactions and 7 genes.

reaction | equation | compartment | EC | gene rule | PMID
rxn00806_c0: L-Leucine:2-oxoglutarate aminotransferase | 2-Oxoglutarate + L-Leucine <=> L-Glutamate + 4MOP | cytosol | 2.6.1.42 | CP092641_1_1786 | -
rxn00903_c0: L-Valine:2-oxoglutarate aminotransferase | 2-Oxoglutarate + L-Valine <=> L-Glutamate + 3-Methyl-2-oxobutanoate | cytosol | 2.6.1.42 | CP092641_1_1786 | -
rxn01575_c0: L-Isoleucine:2-oxoglutarate aminotransferase | 2-Oxoglutarate + L-Isoleucine <=> L-Glutamate + 3MOP | cytosol | 2.6.1.42 | CP092641_1_1786 | -
rxn00898_c0: 2,3-Dihydroxy-3-methylbutanoate hydro-lyase | 2,3-Dihydroxy-isovalerate => H2O + 3-Methyl-2-oxobutanoate | cytosol | 4.2.1.9 | CP092641_1_4828 | -
rxn15467_c0: (R)-2,3-Dihydroxy-3-methylbutanoate hydro-lyase | (2R)-2,3-dihydroxy-3-methylbutanoate => H2O + 3-Methyl-2-oxobutanoate | cytosol | 4.2.1.9 | CP092641_1_4828 | -
rxn00003_c0: pyruvate:pyruvate acetaldehydetransferase (decarboxylating) | 2 Pyruvate + H+ => CO2 + ALCTT | cytosol | 2.2.1.6 | CP092641_1_4827 | -
rxn02185_c0: 2-Acetolactate pyruvate-lyase (carboxylating) | ALCTT + TPP <=> Pyruvate + 2-Hydroxyethyl-ThPP | cytosol | 2.2.1.6 | CP092641_1_4827 | -
rxn00011_c0: pyruvate:thiamin diphosphate acetaldehydetransferase (decarboxylating) | Pyruvate + H+ + TPP => CO2 + 2-Hydroxyethyl-ThPP | cytosol | 2.2.1.6 | CP092641_1_4827 | -
rxn03194_c0: (S)-2-Aceto-2-hydroxybutanoate pyruvate-lyase (carboxylating) | 2-Hydroxyethyl-ThPP + 2-Oxobutyrate <=> TPP + 2-Aceto-2-hydroxybutanoate | cytosol | 2.2.1.6 | CP092641_1_4827 | -
rxn15491_c0: (S)-2-Acetolactate pyruvate-lyase (carboxylating) | TPP + (2S)-2-hydroxy-2-methyl-3-oxobutanoate <=> Pyruvate + 2-Hydroxyethyl-ThPP | cytosol | 2.2.1.6 | CP092641_1_4827 | -
rxn05109_c0: rxn05109 | Pyruvate + H2O + Acetyl-CoA => H+ + CoA + D-Citramalate | cytosol | 2.3.3.21 | CP092641_1_4602 | -
rxn02749_c0: (R)-2-Methylmalate hydro-lyase | D-Citramalate <=> H2O + Citraconate | cytosol | 4.2.1.35 | CP092641_1_4603 and CP092641_1_4604 | -
rxn02751_c0: rxn02751 | H2O + Citraconate <=> D-erythro-3-Methylmalate | cytosol | - | CP092641_1_4604 | -
rxn00735_c0: (2R,3S)-3-methylmalate:NAD+ oxidoreductase | NAD + D-erythro-3-Methylmalate => CO2 + NADH + 2-Oxobutyrate | cytosol | 1.1.1.85 | CP092641_1_4601 | -
rxn08043_c0: pyruvate:2-oxobutanoate acetaldehydetransferase (decarboxylating) | Pyruvate + H+ + 2-Oxobutyrate => CO2 + 2-Aceto-2-hydroxybutanoate | cytosol | 2.2.1.6 | CP092641_1_4827 | -
rxn08764_c0: ketol-acid reductoisomerase (2-Acetolactate) | H+ + NADPH + 2-Aceto-2-hydroxybutanoate <=> NADP + 2,3-Dihydroxy-3-methylvalerate | cytosol | 1.1.1.383 | - | -
rxn03437_c0: (R)-2,3-Dihydroxy-3-methylpentanoate hydro-lyase | 2,3-Dihydroxy-3-methylvalerate => H2O + 3MOP | cytosol | 4.2.1.9 | CP092641_1_4828 | -
rxn09889_c0: dihydroxy-acid dehydratase (2,3-dihydroxy-3-methylpentanoate) | 2,3-Dihydroxy-3-methylvalerate => H2O + (R)-2-Oxo-3-methylpentanoate | cytosol | 4.2.1.9 | CP092641_1_4828 | -
rxn15021_c0: pyruvate:pyruvate acetaldehydetransferase (decarboxylating) | 2 Pyruvate + H+ => CO2 + (2S)-2-hydroxy-2-methyl-3-oxobutanoate | cytosol | 2.2.1.6 | CP092641_1_4827 | -

Genes: CP092641_1_4827, CP092641_1_4601, CP092641_1_1786, CP092641_1_4828, CP092641_1_4603, CP092641_1_4604, CP092641_1_4602